Galactose metabolism in Bacteroidales bacterium 52 46 (metagenomic species pangenome msp_1052)
Subsystem of Gut microbiome atlas model msp_1052, a genome-scale metabolic model of Bacteroidales bacterium 52 46 (metagenomic species pangenome msp_1052). It holds 18 reactions.
The model file names no subsystems; reactions are grouped by the subsystem or pathway that their identifiers have in BiGG, VMH, KEGG or MetaCyc, so a group may be only a fragment of its pathway.

reaction | equation | compartment | EC | gene rule | PMID
UDPglucose 4-epimerase | UDP-glucose ⇌ UDP-galactose | cytosol | 5.1.3.2 | - | -
UDP-D-galactopyranose furanomutase | UDP-galactose ⇌ UDP-D-galacto-1,4-furanose | cytosol | 5.4.99.9 | - | -
UDPglucose:alpha-D-galactose-1-phosphate uridylyltransferase | UDP-glucose + D-Galactose 1-phosphate ⇌ UDP-galactose + Glucose-1-phosphate | cytosol | 2.7.7.12 | - | -
Galactosylglycerol galactohydrolase | H2O + Galactosylglycerol → Glycerol + Galactose | cytosol | 3.2.1.22 | - | -
ATP:D-galactose 1-phosphotransferase | ATP + Galactose → ADP + D-Galactose 1-phosphate | cytosol | 2.7.1.6 | - | -
1-alpha-D-Galactosyl-myo-inositol galactohydrolase | H2O + Galactinol → Galactose + L-Inositol | cytosol | 3.2.1.22 | - | -
Epimelibiose galactohydrolase | H2O + Epimelibiose → Galactose + D-Mannose | cytosol | 3.2.1.22 | - | -
Melibiitol galactohydrolase | H2O + Melibiitol → Galactose + Sorbitol | cytosol | 3.2.1.22 | - | -
D-Galactose 6-phosphate ketol-isomerase | 6-Phospho-D-galactose ⇌ D-Tagatose 6-phosphate | cytosol | 5.3.1.26 | - | -
ATP:D-tagatose-6-phosphate 1-phosphotransferase | ATP + D-Tagatose 6-phosphate → ADP + D-Tagatose 1,6-biphosphate | cytosol | 2.7.1.11, 2.7.1.144, 2.7.1.145, 2.7.1.56 | - | -
ITP:D-Tagatose 6-phosphate 1-phosphotransferase | ITP + D-Tagatose 6-phosphate ⇌ IDP + D-Tagatose 1,6-biphosphate | cytosol | 2.7.1.11 | - | -
CTP:D-Tagatose 6-phosphate 1-phosphotransferase | CTP + D-Tagatose 6-phosphate → CDP + D-Tagatose 1,6-biphosphate | cytosol | 2.7.1.11 | - | -
UTP:D-Tagatose 6-phosphate 1-phosphotransferase | UTP + D-Tagatose 6-phosphate → UDP + D-Tagatose 1,6-biphosphate | cytosol | 2.7.1.11 | - | -
a-galactosidase (stachyose) | H2O + Stachyose → Galactose + Melitose | cytosol | 3.2.1.22 | - | -
Raffinose galactohydrolase | H2O + Melitose → Sucrose + Galactose | cytosol | 3.2.1.22 | - | -
alpha-D-Glucoside glucohydrolase | H2O + Sucrose → D-Glucose + D-Fructose | cytosol | 3.2.1.20, 3.2.1.26, 3.2.1.48 | - | -
rxn03838 | H2O + Manninotriose → Galactose + Melibiose | cytosol | 3.2.1.22 | - | -
alpha-D-Glucoside glucohydrolase | H2O + Melibiose → D-Glucose + Galactose | cytosol | 3.2.1.20, 3.2.1.22 | - | -